iMM904_NADcorrected_1127_MTHFDi (tlawrence3/Tasmanian-Devil): Glycerolipid Metabolism
Organism: Saccharomyces cerevisiae S288C
11 reactions and 16 genes.

1. Glycerophosphodiester phosphodiesterase Glycerophosphocholine, EC 3.1.4.2, 3.1.4.46
   sn Glycero 3 phosphocholine + H2O => Choline + Glycerol 3 phosphate + H  (cytoplasm)
   Genes: GDE1 [YPL110C]

2. glycerol 3 phosphatase, EC 3.1.3.2, 3.1.3.21
   Glycerol 3 phosphate + H2O => Glycerol + Phosphate  (cytoplasm)
   Genes: GPP2 [YER062C] or GPP1 [YIL053W]

3. Glycerol dehydrogenase NADP dependent, EC 1.1.1.156
   Glycerol + Nicotinamide adenine dinucleotide phosphate => Dihydroxyacetone + H + Nicotinamide adenine dinucleotide phosphate reduced  (cytoplasm)
   Genes: GCY1 [YOR120W]

4. dihydroxyacetone kinase, EC 2.7.1.29
   ATP + Dihydroxyacetone => ADP + Dihydroxyacetone_phosphate + H  (cytoplasm)
   Genes: DAK1 [YML070W] or DAK2 [YFL053W]

5. glycerol 3 phosphate dehydrogenase NAD, EC 1.1.1.8, 1.1.1.94
   Dihydroxyacetone_phosphate + H + Nicotinamide adenine dinucleotide reduced => Glycerol 3 phosphate + Nicotinamide adenine dinucleotide  (cytoplasm)
   Genes: GPD1 [YDL022W]

6. glycerol kinase, EC 2.7.1.30
   ATP + Glycerol => ADP + Glycerol 3 phosphate + H  (cytoplasm)
   Genes: GUT1 [YHL032C]

7. glycerol 3 phosphate dehydrogenase NAD mitochondrial, EC 1.1.1.8, 1.1.1.94
   Dihydroxyacetone_phosphate + H + Nicotinamide adenine dinucleotide reduced => Glycerol 3 phosphate + Nicotinamide adenine dinucleotide  (mitochondrion)
   Genes: GPD2 [YOL059W]

8. glycerol 3 phosphate dehydrogenase FAD mitochondrial, EC 1.1.5.3, 1.1.99.5
   Flavin adenine dinucleotide oxidized + Glycerol 3 phosphate => Dihydroxyacetone_phosphate + Flavin adenine dinucleotide reduced  (mitochondrion)
   Genes: GUT2 [YIL155C]

9. phosphatidylcholine diacylglycerol acyltransferase
   1 2 Diacylglycerol yeast specific + Phosphatidylcholine yeast specific => 1 Acyl sn glycerol 3 phosphocholine yeast specific + triglyceride yeast specific  (cytoplasm)
   Genes: LRO1 [YNR008W]

10. Triacylglycerol lipase yeast specific
   H2O + 0.01 triglyceride yeast specific => 0.01 1 2 Diacylglycerol yeast specific + 0.02 Decanoate n C100 + 0.06 Dodecanoate n C120 + H + 0.27 Hexadecanoate n C160 + 0.17 Hexadecenoate n C161 + 0.05 octadecanoate n C180 + 0.24 octadecenoate n C181 + 0.09 octadecadienoate n C182 + 0.1 tetradecanoate n C140  (cytoplasm)
   Genes: TGL2 [YDR058C] or TGL3 [YMR313C]

11. triglycerol synthesis
   0.01 1 2 Diacylglycerol yeast specific + 0.02 Decanoyl CoA n C100CoA + 0.06 Dodecanoyl CoA n C120CoA + 0.17 Hexadecenoyl CoA n C161CoA + 0.09 Octadecynoyl CoA n C182CoA + 0.24 Octadecenoyl CoA n C181CoA + 0.27 Palmitoyl CoA n C160CoA + 0.05 Stearoyl CoA n C180CoA + 0.1 Tetradecanoyl CoA n C140CoA => Coenzyme_A + 0.01 triglyceride yeast specific  (cytoplasm)
   Genes: DGA1 [YOR245C] or ARE1 [YCR048W] or ARE2 [YNR019W]

Genes: DAK1, DAK2, GPD1, GPD2, GUT2, GPP2, GPP1, GCY1, GUT1, GDE1, LRO1, TGL2, TGL3, DGA1, ARE1, ARE2